One subsystem of AGORA2 Staphylococcus aureus M0347, a genome-scale metabolic model of Staphylococcus aureus M0347, version 2.01: 22 reactions and 26 genes.

1. aldehyde dehydrogenase (aminoacetaldehyde, nad[c]), EC 1.2.1.3
   Aminoacetaldehyde + Water + Nicotinamide adenine dinucleotide <=> Glycine + 2 proton + Nicotinamide adenine dinucleotide - reduced  (cytosol)
   Genes: SYS_RS14440 or SYS_RS13535

2. acetoin dehydrogenase, EC 1.1.1.5
   (R)-Acetoin + Nicotinamide adenine dinucleotide => Diacetyl + proton + Nicotinamide adenine dinucleotide - reduced  (cytosol)
   Genes: SYS_RS04435

3. 2-Oxogluterate synthase, EC 1.2.4.2, 1.8.1.4, 2.3.1.61
   Carbon dioxide + Nicotinamide adenine dinucleotide - reduced + Succinyl-CoA => 2-Oxoglutarate + Coenzyme A + Nicotinamide adenine dinucleotide  (cytosol)
   Genes: SYS_RS10895 or SYS_RS10890

4. alcohol dehydrogenase (glycerol), EC 1.1.1.1
   D-Glyceraldehyde + proton + Nicotinamide adenine dinucleotide - reduced <=> Glycerol + Nicotinamide adenine dinucleotide  (cytosol)
   Genes: SYS_RS04545 or SYS_RS07025

5. Dihydroxyacetone phosphotransferase, EC 2.7.1.121
   glycerone + Phosphoenolpyruvate => Dihydroxyacetone phosphate + Pyruvate  (cytosol)
   Genes: SYS_RS07250 or SYS_RS07250 or SYS_RS07245 or SYS_RS07240

6. D-Lactate Dehydrogenase, EC 1.1.1.28
   D-lactate + Nicotinamide adenine dinucleotide <=> proton + Nicotinamide adenine dinucleotide - reduced + Pyruvate  (cytosol)
   Genes: SYS_RS16575 or SYS_RS16395

7. pyruvate formate lyase, EC 2.3.1.54
   Coenzyme A + Pyruvate => Acetyl-CoA + Formate  (cytosol)
   Genes: SYS_RS04925 or SYS_RS04930

8. acetaldehyde dehydrogenase (acetylating), EC 1.2.1.10
   Acetaldehyde + Coenzyme A + Nicotinamide adenine dinucleotide <=> Acetyl-CoA + proton + Nicotinamide adenine dinucleotide - reduced  (cytosol)
   Genes: SYS_RS04545

9. Acetyl-CoA:carbon-dioxide ligase (ADP-forming), EC 6.4.1.2
   Acetyl-CoA + Carboxybiotin-carboxyl-carrier protein => Holocarboxylase (biotin covalent bound to Lys residue of apoC) + Malonyl-CoA  (cytosol)
   Genes: SYS_RS12270 and SYS_RS12275

10. phosphotransacetylase, EC 2.3.1.8
   Acetyl-CoA + hydrogenphosphate <=> Acetyl phosphate + Coenzyme A  (cytosol)
   Genes: SYS_RS06940

11. acetate kinase, EC 2.7.2.1
   Acetate + ATP <=> Acetyl phosphate + ADP  (cytosol)
   Genes: SYS_RS12325

12. acylphosphatase (2), EC 3.6.1.7
   Acetyl phosphate + Water => Acetate + proton + hydrogenphosphate  (cytosol)
   Genes: SYS_RS10850

13. pyruvate oxidase, EC 1.2.2.2
   Water + Pyruvate + Ubiquinone-8 => Acetate + Carbon dioxide + Ubiquinol-8  (cytosol)
   Genes: SYS_RS16475 or SYS_RS16475

14. pyruvate decarboxylase, EC 4.1.1.1
   proton + Pyruvate => Acetaldehyde + Carbon dioxide  (cytosol)
   Genes: SYS_RS04740

15. Hydroxyacylglutathione Hydrolase, EC 3.1.2.6
   Water + (R)-S-lactoylglutathionate(1-) => Reduced glutathione + proton + D-lactate  (cytosol)
   Genes: SYS_RS11530

16. D-Lactate dehydrogenase irreversible, EC 1.1.2.4, 1.1.2.5
   2 Ferricytochrome c + D-lactate => 2 Ferrocytochrome C + 2 proton + Pyruvate  (cytosol)
   Genes: SYS_RS16575 or SYS_RS16395

17. D-lactate dehydrogenase, EC 1.1.2.4
   D-lactate + Ubiquinone-8 => Pyruvate + Ubiquinol-8  (cytosol)
   Genes: SYS_RS16575 or SYS_RS16395

18. Lactaldehyde Dehydrogenase, EC 1.2.1.22
   Water + (S)-lactaldehyde + Nicotinamide adenine dinucleotide => 2 proton + L-lactate + Nicotinamide adenine dinucleotide - reduced  (cytosol)
   Genes: SYS_RS04640

19. L-Lactate dehydrogenase, irreversible
   2 Ferricytochrome c + L-lactate => 2 Ferrocytochrome C + 2 proton + Pyruvate  (cytosol)
   Genes: SYS_RS16790 or SYS_RS05000

20. L-Lactate dehydrogenase (ubiquinone), EC 1.1.2.3
   L-lactate + Ubiquinone-8 => Pyruvate + Ubiquinol-8  (cytosol)
   Genes: SYS_RS16790 or SYS_RS05000

21. L-Lactate dehydrogenase (menaquinone), EC 1.1.2.3
   L-lactate + Menaquinone 8 => Menaquinol 8 + Pyruvate  (cytosol)
   Genes: SYS_RS16790 or SYS_RS05000

22. Malic Enzyme (NADP), EC 1.1.1.40
   L-malate + Nicotinamide adenine dinucleotide phosphate => Carbon dioxide + Nicotinamide adenine dinucleotide phosphate - reduced + Pyruvate  (cytosol)
   Genes: SYS_RS12280

Subsystem: Pyruvate metabolism